One subsystem of 936153.3 (emmamglass/PATHGENN), a genome-scale metabolic model of Enterococcus faecalis 62: 11 reactions and 10 genes.
The model file names no subsystems; reactions are grouped by the subsystem or pathway that their identifiers have in BiGG, VMH, KEGG or MetaCyc, so a group may be only a fragment of its pathway.
Identifiers like blep:AL038_15905 are KEGG genes, often of other species, which seem to stand in for this genome's matching genes.

1. Molybdenum Cofactor Biosynthesis Protein 1, EC 4.1.99.18
   H2O + GTP -> 8-amino-2,12,12-trihydroxy-4,4a,5a,6,9,10,11,11a,12,12a-decahydro-[1,3,2]dioxaphosphinino[4',5':5,6]pyrano[3,2-g]pteridine 2-oxide + PPi + H+  (cytosol)
   Genes: blep:AL038_15905 or efl:EF62_1845 or mtuh:I917_06110

2. Gtp 8,9-Hydrolase, EC 3.5.4.16
   H2O + GTP -> Formamidopyrimidine nucleoside triphosphate + H+  (cytosol)
   Genes: gha:NCTC10459_00851 or efa:EF3267

3. Formamidopyrimidine Nucleoside Triphosphate Amidohydrolase, EC 3.5.4.16
   H2O + Formamidopyrimidine nucleoside triphosphate <-> 2,5-Diaminopyrimidine nucleoside triphosphate + Formate + H+  (cytosol)
   Genes: gha:NCTC10459_00851 or efa:EF3267

4. 2,5-Diaminopyrimidine Nucleoside Triphosphate Mutase, EC 3.5.4.16
   2,5-Diaminopyrimidine nucleoside triphosphate <-> 2,5-Diamino-6-(5'-triphosphoryl-3',4'-trihydroxy-2'-oxopentyl)- amino-4-oxopyrimidine  (cytosol)
   Genes: gha:NCTC10459_00851 or efa:EF3267

5. 2-Amino-4-Hydroxy-6-(Erythro-1,2,3-Trihydroxypropyl) Dihydropteridine Triphosphate Hydrolase, EC 3.5.4.16
   2,5-Diamino-6-(5'-triphosphoryl-3',4'-trihydroxy-2'-oxopentyl)- amino-4-oxopyrimidine -> 7,8-Dihydroneopterin 3'-triphosphate + H2O  (cytosol)
   Genes: gha:NCTC10459_00851 or efa:EF3267

6. 2-Amino-4-Hydroxy-6-(Erythro-1,2,3-Trihydroxypropyl) Dihydropteridine Triphosphate Phosphohydrolase (Alkaline Optimum), EC 3.1.3.1
   3 H2O + 7,8-Dihydroneopterin 3'-triphosphate -> 3 Phosphate + 2 H+ + Dihydroneopterin  (cytosol)
   Genes: efl:EF62_0059

7. Dihydroneopterin Aldolase, EC 4.1.2.25
   Dihydroneopterin <-> Glycolaldehyde + 6-hydroxymethyl dihydropterin  (cytosol)
   Genes: efa:EF3269

8. 2-Amino-4-hydroxy-6-hydroxymethyl-7,8-dihydropteridine:4-, EC 2.5.1.15
   ABEE + 6-hydroxymethyl dihydropterin <-> H2O + Dihydropteroate  (cytosol)
   Genes: efl:EF62_0318

9. 7,8-dihydrofolate synthetase, EC 6.3.2.12, 6.3.2.17
   ATP + L-Glutamate + Dihydropteroate -> ADP + Phosphate + H+ + Dihydrofolate  (cytosol)
   Genes: efa:EF2928

10. 2-amino-4-hydroxy-6-hydroxymethyldihydropteridine diphosphokinase, EC 2.7.6.3
   ATP + 6-hydroxymethyl dihydropterin <-> AMP + 2 H+ + 2-Amino-4-hydroxy-6-hydroxymethyl-7-8-dihydropteridinediphosphate  (cytosol)
   Genes: efa:EF3268

11. (2-amino-4-hydroxy-7,8-dihydropteridin-6-yl)methyl-diphosphate:4-aminobenzoate 2-amino-4-hydroxydihydropteridine-6-methenyltransferase, EC 2.5.1.15
   ABEE + 2-Amino-4-hydroxy-6-hydroxymethyl-7-8-dihydropteridinediphosphate -> Dihydropteroate + PPi  (cytosol)
   Genes: efl:EF62_0318

Genes: blep:AL038_15905, efl:EF62_1845, mtuh:I917_06110, gha:NCTC10459_00851, efa:EF3267, efa:EF3269, efl:EF62_0318, efa:EF3268, efa:EF2928, efl:EF62_0059

Subsystem: Folate biosynthesis